Murein Recycling in an organism or community that the file does not name
Subsystem of S_flexneri (behzadk/ParaGEM), a genome-scale metabolic model of an organism or community that the file does not name. It holds 34 reactions and 35 genes.
The model file names no subsystems; reactions are grouped by the subsystem or pathway that their identifiers have in BiGG, VMH, KEGG or MetaCyc, so a group may be only a fragment of its pathway.

1. Murein D,D-endopeptidase (murein3px4p) (periplasm)
   H2O + Two disacharide linked murein units, tripeptide crosslinked tetrapeptide (A2pm->D-ala) (middle of chain) → Two linked disacharide tetrapeptide and tripeptide murein units (uncrosslinked, middle of chain)  (periplasm)
   Genes: AAP17561_1 or AAP17735_1 or AAP18502_1

2. Murein lytic transglycosylase (murein4p3p) (periplasm)
   Two linked disacharide tetrapeptide and tripeptide murein units (uncrosslinked, middle of chain) → N-Acetyl-D-glucosamine(anhydrous)N-Acetylmuramyl-tripeptide + N-Acetyl-D-glucosamine(anhydrous)N-Acetylmuramyl-tetrapeptide  (periplasm)
   Genes: AAP15739_1 or AAP15776_1 or AAP16689_1 or AAP17926_1 or AAP18042_1 or AAP18139_1 or AAP18265_1 or AAP19612_1

3. N-Acetyl-D-glucosamine(anhydrous)N-Acetylmuramyl-tripeptide amidase (periplasm)
   N-Acetyl-D-glucosamine(anhydrous)N-Acetylmuramyl-tripeptide + H2O → L-alanine-D-glutamate-meso-2,6-diaminoheptanedioate + N-Acetyl-D-glucosamine(anhydrous)N-Acetylmuramic acid  (periplasm)
   Genes: AAP17808_1 or AAP18140_1 or AAP19524_1

4. Tripeptide (LalaDgluMdap) transport via ABC system (periplasm)
   ATP [cytosol] + H2O [cytosol] + L-alanine-D-glutamate-meso-2,6-diaminoheptanedioate [periplasm] → L-alanine-D-glutamate-meso-2,6-diaminoheptanedioate [cytosol] + ADP [cytosol] + H+ [cytosol] + Phosphate [cytosol]
   Genes: AAP16743_1 and AAP16744_1 and AAP16745_1 and AAP16746_1 and AAP16828_1

5. L-alanyl-gamma-D-glutamyl-meso-diaminopimelate hydrolase
   L-alanine-D-glutamate-meso-2,6-diaminoheptanedioate + H2O → Meso-2,6-Diaminoheptanedioate + L-alanine-D-glutamate  (cytosol)
   Genes: AAP16822_1

6. L-alanyl-gamma-glutamate epimerase, EC 5.1.1.20
   L-alanine-D-glutamate ⇌ L-alanine-L-glutamate  (cytosol)
   Genes: AAP16821_1

7. L-alanyl-gamma-L-glutamate peptidase, EC 3.4.13.18
   L-alanine-L-glutamate + H2O → L-Alanine + L-Glutamate  (cytosol)
   Genes: AAP15831_1

8. UDP-N-acetylmuramate:L-alanyl-gamma-D-glutamyl-meso-diaminopimelate ligase
   L-alanine-D-glutamate-meso-2,6-diaminoheptanedioate + ATP + UDP-N-acetylmuramate → ADP + H+ + Phosphate + UDP-N-acetylmuramoyl-L-alanyl-D-gamma-glutamyl-meso-2,6-diaminopimelate  (cytosol)
   Genes: AAP19462_1

9. GlcNAc-anhMurNAc transport in via proton symport (periplasm)
   N-Acetyl-D-glucosamine(anhydrous)N-Acetylmuramic acid [periplasm] + H+ [periplasm] → N-Acetyl-D-glucosamine(anhydrous)N-Acetylmuramic acid [cytosol] + H+ [cytosol]
   Genes: AAP15912_1

10. N-Acetyl-D-glucosamine(anhydrous)N-Acetylmuramyl beta -1,4-N-acetylglucosaminidase
   N-Acetyl-D-glucosamine(anhydrous)N-Acetylmuramic acid + H2O → N-Acetyl-D-glucosamine + 1,6-anhydrous-N-Acetylmuramate  (cytosol)
   Genes: AAP16617_1

11. N-acetylglucosamine kinase, EC 2.7.1.59
   N-Acetyl-D-glucosamine + ATP → N-Acetyl-D-glucosamine 6-phosphate + ADP + H+  (cytosol)
   Genes: AAP16630_1

12. 1,6-anhydrous-N-Acetylmuramate kinase
   1,6-anhydrous-N-Acetylmuramate + ATP + H2O → N-acetylmuramate 6-phosphate + ADP + H+  (cytosol)
   Genes: AAP17135_1

13. GlcNAc-anhMurNAc tripeptide transport in via proton symport (periplasm)
   N-Acetyl-D-glucosamine(anhydrous)N-Acetylmuramyl-tripeptide [periplasm] + H+ [periplasm] → N-Acetyl-D-glucosamine(anhydrous)N-Acetylmuramyl-tripeptide [cytosol] + H+ [cytosol]
   Genes: AAP15912_1

14. N-Acetyl-D-glucosamine(anhydrous)N-Acetylmuramyl-tripeptide amidase
   N-Acetyl-D-glucosamine(anhydrous)N-Acetylmuramyl-tripeptide + H2O → L-alanine-D-glutamate-meso-2,6-diaminoheptanedioate + N-Acetyl-D-glucosamine(anhydrous)N-Acetylmuramic acid  (cytosol)
   Genes: AAP15652_1 or AAP16328_1

15. N-Acetyl-D-glucosamine(anhydrous)N-Acetylmuramyl-tripeptide beta -1,4-N-acetylglucosaminidase
   N-Acetyl-D-glucosamine(anhydrous)N-Acetylmuramyl-tripeptide + H2O → N-Acetyl-D-glucosamine + 1,6-anhydrous-N-Acetylmuramyl-tripeptide  (cytosol)
   Genes: AAP16617_1

16. Anhydrous-N-Acetylmuramyl-tripeptide amidase
   1,6-anhydrous-N-Acetylmuramyl-tripeptide + H2O → L-alanine-D-glutamate-meso-2,6-diaminoheptanedioate + 1,6-anhydrous-N-Acetylmuramate  (cytosol)
   Genes: AAP15652_1 or AAP16328_1

17. N-Acetyl-D-glucosamine(anhydrous)N-Acetylmuramyl-tetrapeptide amidase (periplasm)
   N-Acetyl-D-glucosamine(anhydrous)N-Acetylmuramyl-tetrapeptide + H2O → L-alanine-D-glutamate-meso-2,6-diaminoheptanedioate-D-alanine + N-Acetyl-D-glucosamine(anhydrous)N-Acetylmuramic acid  (periplasm)
   Genes: AAP17808_1 or AAP18140_1 or AAP19524_1

18. Tetrapeptide (LalaDgluMdapDala) transport via ABC system (periplasm)
   ATP [cytosol] + H2O [cytosol] + L-alanine-D-glutamate-meso-2,6-diaminoheptanedioate-D-alanine [periplasm] → L-alanine-D-glutamate-meso-2,6-diaminoheptanedioate-D-alanine [cytosol] + ADP [cytosol] + H+ [cytosol] + Phosphate [cytosol]
   Genes: AAP16742_1 and AAP16743_1 and AAP16744_1 and AAP16745_1 and AAP16746_1

19. Tetrapeptide L,D-carboxypeptidase
   L-alanine-D-glutamate-meso-2,6-diaminoheptanedioate-D-alanine + H2O → L-alanine-D-glutamate-meso-2,6-diaminoheptanedioate + D-Alanine  (cytosol)
   Genes: AAP16688_1

20. UDP-N-acetylmuramate:L-alanyl-gamma-D-glutamyl-meso-diaminopimelate-D-alanine ligase
   L-alanine-D-glutamate-meso-2,6-diaminoheptanedioate-D-alanine + ATP + UDP-N-acetylmuramate → ADP + H+ + Phosphate + UDP-N-acetylmuramoyl-L-alanyl-D-gamma-glutamyl-meso-2,6-diaminopimelate-D-alanine  (cytosol)
   Genes: AAP19462_1

21. UDP-N-acetylmuramoyl-L-alanyl-D-gamma-glutamyl-meso-2,6-diaminopimelate-D-alanine L,D-carboxypeptidase
   H2O + UDP-N-acetylmuramoyl-L-alanyl-D-gamma-glutamyl-meso-2,6-diaminopimelate-D-alanine → D-Alanine + UDP-N-acetylmuramoyl-L-alanyl-D-gamma-glutamyl-meso-2,6-diaminopimelate  (cytosol)
   Genes: AAP16688_1

22. GlcNAc-anhMurNAc tetrapeptide transport in via proton symport (periplasm)
   N-Acetyl-D-glucosamine(anhydrous)N-Acetylmuramyl-tetrapeptide [periplasm] + H+ [periplasm] → N-Acetyl-D-glucosamine(anhydrous)N-Acetylmuramyl-tetrapeptide [cytosol] + H+ [cytosol]
   Genes: AAP15912_1

23. N-Acetyl-D-glucosamine(anhydrous)N-Acetylmuramyl-tetrapeptide amidase
   N-Acetyl-D-glucosamine(anhydrous)N-Acetylmuramyl-tetrapeptide + H2O → L-alanine-D-glutamate-meso-2,6-diaminoheptanedioate-D-alanine + N-Acetyl-D-glucosamine(anhydrous)N-Acetylmuramic acid  (cytosol)
   Genes: AAP15652_1 or AAP16328_1

24. N-Acetyl-D-glucosamine(anhydrous)N-Acetylmuramyl-tetrapeptide L,D-carboxypeptidase
   N-Acetyl-D-glucosamine(anhydrous)N-Acetylmuramyl-tetrapeptide + H2O → D-Alanine + N-Acetyl-D-glucosamine(anhydrous)N-Acetylmuramyl-tripeptide  (cytosol)
   Genes: AAP16688_1

25. N-Acetyl-D-glucosamine(anhydrous)N-Acetylmuramyl-tetrapeptide beta -1,4-N-acetylglucosaminidase
   N-Acetyl-D-glucosamine(anhydrous)N-Acetylmuramyl-tetrapeptide + H2O → N-Acetyl-D-glucosamine + 1,6-anhydrous-N-Acetylmuramyl-tetrapeptide  (cytosol)
   Genes: AAP16617_1

26. Anhydrous-N-Acetylmuramyl-tetrapeptide amidase
   1,6-anhydrous-N-Acetylmuramyl-tetrapeptide + H2O → L-alanine-D-glutamate-meso-2,6-diaminoheptanedioate-D-alanine + 1,6-anhydrous-N-Acetylmuramate  (cytosol)
   Genes: AAP15652_1 or AAP16328_1

27. Anhydrous-N-Acetylmuramyl-tetrapeptide L,D-carboxypeptidase
   1,6-anhydrous-N-Acetylmuramyl-tetrapeptide + H2O → D-Alanine + 1,6-anhydrous-N-Acetylmuramyl-tripeptide  (cytosol)
   Genes: AAP16688_1

28. Murein D,D-endopeptidase (murein5px4p) (periplasm)
   H2O + Two disacharide linked murein units, pentapeptide crosslinked tetrapeptide (A2pm->D-ala) (middle of chain) → Two linked disacharide pentapeptide and tetrapeptide murein units (uncrosslinked, middle of chain)  (periplasm)
   Genes: AAP17561_1 or AAP17735_1 or AAP18502_1

29. Murein D,D-endopeptidase (murein4px4px4p) (periplasm)
   H2O + Three disacharide linked murein units (tetrapeptide crosslinked tetrapeptide (A2pm->D-ala) & tetrapeptide corsslinked tetrapeptide (A2pm->D-ala)) (middle of chain) → Three disacharide linked murein units (tetrapeptide crosslinked tetrapeptide (A2pm->D-ala), one uncrosslinked tetrapaptide) (middle of chain)  (periplasm)
   Genes: AAP17561_1 or AAP17735_1 or AAP18502_1

30. Murein lytic transglycosylase (murein4px4p4p) (periplasm)
   Three disacharide linked murein units (tetrapeptide crosslinked tetrapeptide (A2pm->D-ala), one uncrosslinked tetrapaptide) (middle of chain) → N-Acetyl-D-glucosamine(anhydrous)N-Acetylmuramyl-tetrapeptide + Two disacharide linked murein units, tetrapeptide corsslinked tetrapeptide (A2pm->D-ala) (middle of chain)  (periplasm)
   Genes: AAP15739_1 or AAP15776_1 or AAP16689_1 or AAP17926_1 or AAP18042_1 or AAP18139_1 or AAP18265_1 or AAP19612_1

31. Murein D,D-endopeptidase (murein4px4p) (periplasm)
   H2O + Two disacharide linked murein units, tetrapeptide corsslinked tetrapeptide (A2pm->D-ala) (middle of chain) → Two linked disacharide tetrapeptide murein units (uncrosslinked, middle of chain)  (periplasm)
   Genes: AAP17561_1 or AAP17735_1 or AAP18502_1

32. Murein lytic transglycosylase (murein4p4p) (periplasm)
   Two linked disacharide tetrapeptide murein units (uncrosslinked, middle of chain) → 2 N-Acetyl-D-glucosamine(anhydrous)N-Acetylmuramyl-tetrapeptide  (periplasm)
   Genes: AAP15739_1 or AAP15776_1 or AAP16689_1 or AAP17926_1 or AAP18042_1 or AAP18139_1 or AAP18265_1 or AAP19612_1

33. Murein L,D-endopeptidase (murein5px3p) (periplasm)
   H2O + Two disacharide linked murein units, pentapeptide corsslinked tripeptide (A2pm->A2pm) (middle of chain) → Two linked disacharide pentapeptide and tripeptide murein units (uncrosslinked, middle of chain)  (periplasm)
   Genes: AAP16949_1 or AAP17247_1 or AAP17849_1 or AAP19093_1

34. Murein lytic transglycosylase (murein3p3p) (periplasm)
   Two linked disacharide tripeptide murein units (uncrosslinked, middle of chain) → 2 N-Acetyl-D-glucosamine(anhydrous)N-Acetylmuramyl-tripeptide  (periplasm)
   Genes: AAP15739_1 or AAP15776_1 or AAP16689_1 or AAP17926_1 or AAP18042_1 or AAP18139_1 or AAP18265_1 or AAP19612_1

Genes: AAP16743_1, AAP16744_1, AAP16745_1, AAP16746_1, AAP16828_1, AAP16688_1, AAP16742_1, AAP16630_1, AAP15652_1, AAP16328_1, AAP17808_1, AAP18140_1, AAP19524_1, AAP16617_1, AAP15912_1, AAP16821_1, AAP17135_1, AAP16822_1, AAP15831_1, AAP17561_1, AAP17735_1, AAP18502_1, AAP16949_1, AAP17247_1, AAP17849_1, AAP19093_1, AAP15739_1, AAP15776_1, AAP16689_1, AAP17926_1, AAP18042_1, AAP18139_1, AAP18265_1, AAP19612_1, AAP19462_1